A KEGG organism pathway
Organism: Rahnella aceris ZF458 (Prokaryotes > Bacteria > Enterobacteria > Rahnella)
Projected from a reference pathway through KEGG orthologs, so not all of it need apply to this organism.

[Reaction sequence 1]
Step 1: 5-Phospho-alpha-D-ribose 1-diphosphate <=> 1-(5-Phospho-D-ribosyl)-ATP. 1-(5-Phospho-D-ribosyl)-ATP + Diphosphate <=> ATP + 5-Phospho-alpha-D-ribose 1-diphosphate (R01071, EC 2.4.2.17). Catalysed by ATP phosphoribosyltransferase: hisG (JHW33_03110).
Step 2: 1-(5-Phospho-D-ribosyl)-ATP => Phosphoribosyl-AMP. 1-(5-Phospho-D-ribosyl)-ATP + H2O <=> Phosphoribosyl-AMP + Diphosphate (R04035, EC 3.6.1.31). Catalysed by phosphoribosyl-AMP cyclohydrolase / phosphoribosyl-ATP pyrophosphohydrolase: JHW33_03075.
Step 3: Phosphoribosyl-AMP => 5-(5-Phospho-D-ribosylaminoformimino)-1-(5-phosphoribosyl)-imidazole-4-carboxamide. Phosphoribosyl-AMP + H2O <=> 5-(5-Phospho-D-ribosylaminoformimino)-1-(5-phosphoribosyl)-imidazole-4-carboxamide (R04037, EC 3.5.4.19). Catalysed by phosphoribosyl-AMP cyclohydrolase / phosphoribosyl-ATP pyrophosphohydrolase: JHW33_03075.
Step 4: 5-(5-Phospho-D-ribosylaminoformimino)-1-(5-phosphoribosyl)-imidazole-4-carboxamide <=> N-(5'-Phospho-D-1'-ribulosylformimino)-5-amino-1-(5''-phospho-D-ribosyl)-4-imidazolecarboxamide (R04640, EC 5.3.1.16). Catalysed by phosphoribosylformimino-5-aminoimidazole carboxamide ribotide isomerase: hisA (JHW33_03085).
Step 5: N-(5'-Phospho-D-1'-ribulosylformimino)-5-amino-1-(5''-phospho-D-ribosyl)-4-imidazolecarboxamide => D-erythro-1-(Imidazol-4-yl)glycerol 3-phosphate. N-(5'-Phospho-D-1'-ribulosylformimino)-5-amino-1-(5''-phospho-D-ribosyl)-4-imidazolecarboxamide + L-Glutamine <=> D-erythro-1-(Imidazol-4-yl)glycerol 3-phosphate + 1-(5'-Phosphoribosyl)-5-amino-4-imidazolecarboxamide + L-Glutamate (R04558, EC 4.3.2.10). Catalysed by imidazole glycerol-phosphate synthase subunit HisF: hisF (JHW33_03080); imidazole glycerol-phosphate synthase subunit HisH: hisH (JHW33_03090).
Step 6: D-erythro-1-(Imidazol-4-yl)glycerol 3-phosphate => 3-(Imidazol-4-yl)-2-oxopropyl phosphate. D-erythro-1-(Imidazol-4-yl)glycerol 3-phosphate <=> 3-(Imidazol-4-yl)-2-oxopropyl phosphate + H2O (R03457, EC 4.2.1.19). Catalysed by imidazoleglycerol-phosphate dehydratase / histidinol-phosphatase: hisB (JHW33_03095).
Step 7: 3-(Imidazol-4-yl)-2-oxopropyl phosphate <=> L-Histidinol phosphate. L-Histidinol phosphate + 2-Oxoglutarate <=> 3-(Imidazol-4-yl)-2-oxopropyl phosphate + L-Glutamate (R03243, EC 2.6.1.9). Catalysed by histidinol-phosphate aminotransferase: hisC (JHW33_03100), hisC (JHW33_05995).
Step 8: L-Histidinol phosphate => L-Histidinol. L-Histidinol phosphate + H2O <=> L-Histidinol + Orthophosphate (R03013, EC 3.1.3.15). Catalysed by imidazoleglycerol-phosphate dehydratase / histidinol-phosphatase: hisB; histidinol-phosphatase: JHW33_14850.
Step 9: L-Histidinol => L-Histidinal. L-Histidinol + NAD+ <=> L-Histidinal + NADH + H+ (R03012, EC 1.1.1.23). Catalysed by histidinol dehydrogenase: hisD (JHW33_03105), hisD (JHW33_05970).
Step 10: L-Histidinal => L-Histidine. L-Histidinal + H2O + NAD+ <=> L-Histidine + NADH + H+ (R01163, EC 1.1.1.23). Catalysed by histidinol dehydrogenase: hisD.

[Reaction sequence 2]
Step 1: L-Histidine => Urocanate. L-Histidine <=> Urocanate + Ammonia (R01168, EC 4.3.1.3). Catalysed by histidine ammonia-lyase: JHW33_05085, hutH (JHW33_06005).
Step 2: Urocanate => 4-Imidazolone-5-propanoate. 4-Imidazolone-5-propanoate <=> Urocanate + H2O (R02914, EC 4.2.1.49). Catalysed by urocanate hydratase: JHW33_06000.
Step 3: 4-Imidazolone-5-propanoate => N-Formimino-L-glutamate. 4-Imidazolone-5-propanoate + H2O <=> N-Formimino-L-glutamate (R02288, EC 3.5.2.7). Catalysed by imidazolonepropionase: JHW33_06040.
Step 4: N-Formimino-L-glutamate => N-Formyl-L-glutamate. N-Formimino-L-glutamate + H2O <=> N-Formyl-L-glutamate + Ammonia (R02286, EC 3.5.3.13). Catalysed by formimidoylglutamate deiminase: JHW33_06030.
Step 5: N-Formyl-L-glutamate => L-Glutamate. N-Formyl-L-glutamate + H2O <=> Formate + L-Glutamate (R00525, EC 3.5.1.68). Catalysed by N-formylglutamate deformylase: hutG (JHW33_06045).

[Further reactions]
  L-Glutamate + L-Cysteine => gamma-L-Glutamyl-L-cysteine. ATP + L-Glutamate + L-Cysteine <=> ADP + Orthophosphate + gamma-L-Glutamyl-L-cysteine (R00894, EC 6.3.2.2). Catalysed by glutamate---cysteine ligase: gshA (JHW33_20110).
  Imidazole-4-acetaldehyde => Imidazole-4-acetate. Imidazole-4-acetaldehyde + NAD+ + H2O <=> Imidazole-4-acetate + NADH + H+ (R04065, EC 1.2.1.3). Catalysed by aldehyde dehydrogenase (NAD+): JHW33_22670, JHW33_23105.

This pathway is Histidine metabolism - Rahnella aceris ZF458.
KEGG pathway race00340
Class: Metabolism > Amino acid metabolism

[Modules complete in this genome]
  Histidine biosynthesis, PRPP => histidine (M00026)
  Histidine degradation, histidine => N-formiminoglutamate => glutamate (M00045)
